One subsystem of GCA_030296915.1 (dienerlab/2026_strain_course), a genome-scale metabolic model of an organism or community that the file does not name: 4 reactions and 2 genes.

1. GTP 7,8-8,9-dihydrolase (diphosphate-forming), EC 3.5.4.25
   3 H2O + GTP -> PPi + 3 H+ + Formate + 2,5-Diamino-6-(5'-phosphoribosylamino)-4-pyrimidineone  (cytosol)
   Genes: AP028031_1_642
   KEGG R00425; MetaNetX MNXR100455

2. 2,5-Diamino-6-hydroxy-4-(5-phosphoribosylamino)-pyrimidine 2-aminohydrolase, EC 3.5.4.26
   H2O + H+ + 2,5-Diamino-6-(5'-phosphoribosylamino)-4-pyrimidineone -> NH3 + 5-Amino-6--5-phosphoribosylaminouracil  (cytosol)
   Genes: AP028031_1_640
   KEGG R03459; MetaNetX MNXR97435

3. 5-amino-6-(5-phosphoribitylamino)uracil:NADP+ 1'-oxidoreductase, EC 1.1.1.193
   NADP + 5-Amino-6--5-phosphoribitylaminouracil <-> H+ + NADPH + 5-Amino-6--5-phosphoribosylaminouracil  (cytosol)
   Genes: AP028031_1_640
   KEGG R03458; MetaNetX MNXR95898

4. 2,5-diamino-6-ribitylamino-4(3H)-pyrimidinone 5'-phosphate deaminase, EC 3.5.4.26
   H2O + H+ + 2,5-diamino-6-ribitylamino-4(3H)-pyrimidinone 5'-phosphate -> NH3 + 5-Amino-6--5-phosphoribitylaminouracil  (cytosol)
   Genes: AP028031_1_640
   KEGG R09377; MetaNetX MNXR112805

Genes: AP028031_1_642, AP028031_1_640

Subsystem: toxoflavin biosynthesis